SRR9219989.asm1 (Gibbons-Lab/2021_microbiome_course_data): Respiratory chain
Organism: an organism or community that the file does not name
3 reactions and 11 genes.
The model file names no subsystems; reactions are grouped by the subsystem or pathway that their identifiers have in BiGG, VMH, KEGG or MetaCyc, so a group may be only a fragment of its pathway.

reaction | equation | compartment | EC | gene rule | PMID
HYDA1 | Hydrogen [extracellular space] + 2 H+ [cytosol] + Menaquinone 6 [cytosol] => 2 H+ [extracellular space] + Menaquinol 6 [cytosol] | several | - | k141_98_24 and k141_98_26 and k141_98_27 | -
NADPHQR | H+ + Menaquinone 6 + NADPH => Menaquinol 6 + NADP+ | cytosol | - | k141_30_38 | -
NDH 1 | 3 H+ [cytosol] + Menaquinone 6 [cytosol] + NADPH [cytosol] => 2 H+ [extracellular space] + Menaquinol 6 [cytosol] + NADP+ [cytosol] | several | - | k141_27_28 and k141_27_29 and k141_27_30 and k141_27_34 and k141_27_38 and k141_27_39 and k141_27_40 | -

Genes: k141_98_24, k141_98_26, k141_98_27, k141_30_38, k141_27_28, k141_27_29, k141_27_30, k141_27_34, k141_27_38, k141_27_39, k141_27_40